One subsystem of Gut microbiome atlas model msp_0172, a genome-scale metabolic model of Ruthenibacterium lactatiformans (metagenomic species pangenome msp_0172): 15 reactions.
The model file names no subsystems; reactions are grouped by the subsystem or pathway that their identifiers have in BiGG, VMH, KEGG or MetaCyc, so a group may be only a fragment of its pathway.

reaction | equation | compartment | EC | gene rule | PMID
L-Serine hydro-lyase (adding indoleglycerol-phosphate) | L-Serine + indol -> H2O + L-Tryptophan | cytosol | 4.2.1.20 | - | -
L-Arogenate hydro-lyase (decarboxylating) | H+ + Pretyrosine -> H2O + CO2 + L-Phenylalanine | cytosol | 4.2.1.51, 4.2.1.91 | - | -
Phosphoenolpyruvate:D-erythrose-4-phosphate | H2O + Phosphoenolpyruvate + D-Erythrose4-phosphate -> Phosphate + H+ + DAHP | cytosol | 2.5.1.54, 4.1.2.15 | - | -
2-Dehydro-3-deoxy-D-arabino-heptonate 7-phosphate phosphate-lyase | DAHP -> Phosphate + H+ + 5-Dehydroquinate | cytosol | 4.2.3.4, 4.6.1.3 | - | -
3-Dehydroquinate hydro-lyase | 5-Dehydroquinate -> H2O + 3-Dehydroshikimate | cytosol | 4.2.1.10 | - | -
3-Dehydroshikimate hydro-lyase | 3-Dehydroshikimate -> H2O + Protocatechuate | cytosol | 4.2.1.- | - | -
(1S,2R)-1-C-(indol-3-yl)glycerol 3-phosphate | Glyceraldehyde3-phosphate + indol -> Indoleglycerol phosphate | cytosol | 4.1.2.8, 4.2.1.20 | - | -
ATP:shikimate 3-phosphotransferase | ATP + Shikimate -> ADP + 3-phosphoshikimate | cytosol | 2.7.1.71 | - | -
Phosphoenolpyruvate:3-phosphoshikimate | Phosphoenolpyruvate + 3-phosphoshikimate <-> Phosphate + H+ + 5-O--1-Carboxyvinyl-3-phosphoshikimate | cytosol | 2.5.1.19 | - | -
5-O-(1-Carboxyvinyl)-3-phosphoshikimate phosphate-lyase | 5-O--1-Carboxyvinyl-3-phosphoshikimate -> Phosphate + H+ + Chorismate | cytosol | 4.2.3.5 | - | -
Chorismate pyruvate-lyase (amino-accepting) | NH3 + Chorismate -> H2O + Pyruvate + H+ + Anthranilate | cytosol | 4.1.3.27 | - | -
Chorismate pyruvate-lyase (amino-accepting) | L-Glutamine + Chorismate -> Pyruvate + L-Glutamate + H+ + Anthranilate | cytosol | 4.1.3.27 | - | -
Chorismate pyruvatemutase | Chorismate -> Prephenate | cytosol | 5.4.99.5 | - | -
Prephenate hydro-lyase (decarboxylating) | H+ + Prephenate -> H2O + CO2 + Phenylpyruvate | cytosol | 4.2.1.51, 4.2.1.91 | - | -
Prephenate:NAD+ oxidoreductase(decarboxylating) | NAD + Prephenate -> NADH + CO2 + p-hydroxyphenylpyruvate | cytosol | 1.3.1.12, 1.3.1.43, 1.3.1.52 | - | -

Subsystem: Phenylalanine, tyrosine and tryptophan biosynthesis